A KEGG organism pathway
Organism: Dehalococcoides mccartyi VS (Prokaryotes > Bacteria > Chloroflexota > Dehalococcoides)
Genes are placed on KEGG's reference pathway by orthology. The organism may not use every step.

Reaction sequence 1 (genes listed for only part of it):
1. Pyruvate => (R)-2-Methylmalate. Reaction R07399. No gene is listed for this step.
2. (R)-2-Methylmalate <=> 2-Methylmaleate. (R)-2-Methylmalate <=> 2-Methylmaleate + H2O (R03896, EC 4.2.1.35). Catalysed by 3-isopropylmalate/(R)-2-methylmalate dehydratase large subunit: DhcVS_390, leuC (DhcVS_732); 3-isopropylmalate/(R)-2-methylmalate dehydratase small subunit: DhcVS_391, leuD (DhcVS_731).
3. 2-Methylmaleate <=> D-erythro-3-Methylmalate. 2-Methylmaleate + H2O <=> D-erythro-3-Methylmalate (R03898, EC 4.2.1.35). Catalysed by 3-isopropylmalate/(R)-2-methylmalate dehydratase large subunit: DhcVS_390, leuC; 3-isopropylmalate/(R)-2-methylmalate dehydratase small subunit: DhcVS_391, leuD.
4. D-erythro-3-Methylmalate <=> 2-Oxobutanoate. 2-Oxobutanoate + CO2 + NADH + H+ <=> D-erythro-3-Methylmalate + NAD+ (R00994, EC 1.1.1.85). Catalysed by 3-isopropylmalate dehydrogenase: leuB (DhcVS_730).

Further reactions:
Pyruvate => (S)-2-Acetolactate. (S)-2-Acetolactate + CO2 <=> 2 Pyruvate (R00226, EC 2.2.1.6). Catalysed by acetolactate synthase I/II/III large subunit: ilvB (DhcVS_737); acetolactate synthase I/III small subunit: ilvH (DhcVS_736).

Name of this pathway: C5-Branched dibasic acid metabolism - Dehalococcoides mccartyi VS
KEGG pathway dev00660
Class: Metabolism > Carbohydrate metabolism
